Miscellaneous in Yersinia enterocolitica subsp palearctica PhRBD Ye1
Subsystem of AGORA2 Yersinia enterocolitica subsp palearctica PhRBD Ye1, a genome-scale metabolic model of Yersinia enterocolitica subsp palearctica PhRBD Ye1, version 2.01. It holds 19 reactions and 31 genes.

reaction | equation | compartment | EC | gene rule | PMID
AAPAT: ADP:alpha-D-aldose-1-phosphate adenylyltransferase | ADP + beta-L-Aldose 1-phosphate <-> ADP-aldose + hydrogenphosphate | cytosol | - | WP_020282626.1 | -
AMDH: Amide hydrolase | Amide + Water <-> R total + Ammonium | cytosol | - | (IOK_RS05985 or WP_005181036.1) or (IOK_RS17105 or WP_005157173.1) or (WP_005157118.1 or IOK_RS17235) | -
CSDPGS: cyclic 2,3-diphosphoglycerate synthase | 2,3-bisphosphonato-D-glycerate(5-) + ATP + proton <-> ADP + Cyclic 2,3-bisphospho-D-glycerate + hydrogenphosphate | cytosol | - | WP_005163296.1 or IOK_RS07150 | -
GLYALDPP: D-Glyceraldehyde 3-phosphate phosphatase | L-arginine + Glyceraldehyde 3-phosphate <-> proton + L-N2-(2-Carboxyethyl)arginine + hydrogenphosphate | cytosol | - | WP_005162439.1 or IOK_RS08455 | -
H2CO3D: Carboxylic Acid Dissociation | Carbon dioxide + Water <-> proton + Bicarbonate | cytosol | 4.2.1.1 | (WP_005165125.1 or WP_005156784.1 or IOK_RS17845 or IOK_RS03185) or WP_005159048.1 | -
HMR_9492: Peptidylproline Cis-Trans-Isomerase | Peptidylproline-(Omega=0) <-> Peptidylproline-(Omega=180) | cytosol | 5.2.1.8 | WP_005163500.1 or WP_004391442.1 | -
HMR_9520: S-Adenosyl-L-Methionine:tRNA Guanine N7-Methyltransferase; | tRNA-Containing-N7-Methylguanine + S-Adenosyl-L-homocysteine + proton <-> tRNA-Guanine + S-Adenosyl-L-methionine | cytosol | 2.1.1.33 | WP_005180219.1 | -
HMR_9522: Aminoacyl-tRNA Aminoacylhydrolase | N-Substituted-Aminoacyl-tRNA + Water -> N-Substituted-Amino-Acid + tRNA | cytosol | 3.1.1.29 | IOK_RS00805 | -
OACL: 2-Oxo-acid carboxy-lyase | 2-Oxocarboxylate + proton <-> Aldehyde + Carbon dioxide | cytosol | - | IOK_RS03855 | -
ALDOR: Aldehyde:oxygen oxidoreductase | Aldehyde + Water + O2 -> R total + Hydrogen peroxide + proton | cytosol | - | WP_005164659.1 | -
POHNADOR: primary_alcohol:NAD+ oxidoreductase | Primary alcohol + Nicotinamide adenine dinucleotide <-> Aldehyde + proton + Nicotinamide adenine dinucleotide - reduced | cytosol | - | WP_005159767.1 or IOK_RS05280 | -
OHNADOR: alcohol:NAD+ oxidoreductase | 2-Hydroxymethylnaphthalene + Nicotinamide adenine dinucleotide <-> 2-Naphthaldehyde + proton + Nicotinamide adenine dinucleotide - reduced | cytosol | - | WP_005159767.1 or IOK_RS05280 | -
OHOR: alcohol:NAD+ oxidoreductase | 1-Hydroxymethylnaphthalene + Nicotinamide adenine dinucleotide <-> 1-Naphthaldehyde + proton + Nicotinamide adenine dinucleotide - reduced | cytosol | - | WP_005159767.1 or IOK_RS05280 | -
OPMEPH: Orthophosphoric-monoester phosphohydrolase (alkaline optimum) | Water + Phosphate monoester <-> proton + alcohol + hydrogenphosphate | cytosol | - | WP_005161096.1 | -
PDT: NAD+:peptide-diphthamide N-(ADP-D-ribosyl)transferase | Nicotinamide adenine dinucleotide + Peptide diphthamide <-> proton + Nicotinamide + Peptide N-(ADP-D-ribosyl)diphthamide | cytosol | - | IOK_RS13730 or WP_005159073.1 | -
PPH: [Acetyl-CoA carboxylase] phosphate phosphohydrolase | [Acetyl-CoA carboxylase] phosphate + Water <-> [Acetyl-CoA carboxylase] + proton + hydrogenphosphate | cytosol | - | WP_005157061.1 | -
PRDX: Peroxidase (Multiple Substrates) | Hydrogen peroxide + methanol -> formaldehyde + 2 Water | cytosol | 1.11.1.21, 1.11.1.6, 1.11.1.7 | (IOK_RS13225 or WP_020282999.1) or WP_005160260.1 | -
SOHOR: Secondary_alcohol:NAD+ oxidoreductase | Secondary alcohol + Nicotinamide adenine dinucleotide <-> proton + Ketone + Nicotinamide adenine dinucleotide - reduced | cytosol | - | WP_005159767.1 or IOK_RS05280 | -
r0644: (S)-Methylmalonate Semialdehyde:Oxygen Oxidoreductase Valine, Leucine And Isoleucine Degradation | Methylmalonate + Hydrogen peroxide + proton <-> 2-methyl-3-oxopropanoate + Water + O2 | cytosol | 1.2.3.1 | WP_005164659.1 | -

Genes: WP_020282626.1, WP_005164659.1, IOK_RS05985, WP_005181036.1, IOK_RS17105, WP_005157173.1, WP_005157118.1, IOK_RS17235, WP_005163296.1, IOK_RS07150, WP_005162439.1, IOK_RS08455, WP_005165125.1, WP_005156784.1, IOK_RS17845, IOK_RS03185, WP_005159048.1, WP_005163500.1, WP_004391442.1, WP_005180219.1, IOK_RS00805, IOK_RS03855, WP_005159767.1, IOK_RS05280, WP_005161096.1, IOK_RS13730, WP_005159073.1, WP_005157061.1, IOK_RS13225, WP_020282999.1, WP_005160260.1